Fatty Acid Degradation in Burkholderia gladioli
Subsystem of Burkholderia.gladioli_22_model (LanCong07/maize), a genome-scale metabolic model of Burkholderia gladioli. It holds 4 reactions and 1 gene.
The model file names no subsystems; reactions are grouped by the subsystem or pathway that their identifiers have in BiGG, VMH, KEGG or MetaCyc, so a group may be only a fragment of its pathway.

1. Acyl-CoA dehydrogenase (butanoyl-CoA) (ACOAD1), EC 1.3.1.44, 1.3.1.9, 1.3.99.2
   Crotonoyl-CoA + H+ + NADH → Butanoyl-CoA + NAD+  (cytosol)
   Genes: bin1_fa_60

2. Acyl-CoA dehydrogenase (hexanoyl-CoA) (ACOAD2), EC 1.3.1.44
   H+ + Trans-Hex-2-enoyl-CoA + NADH ⇌ Hexanoyl-CoA (n-C6:0CoA) + NAD+  (cytosol)
   Genes: bin1_fa_60

3. Acyl-CoA dehydrogenase (octanoyl-CoA) (ACOAD3), EC 1.3.99.3
   NAD+ + Octanoyl-CoA (n-C8:0CoA) ⇌ H+ + NADH + Trans-Oct-2-enoyl-CoA  (cytosol)
   Genes: bin1_fa_60

4. Acyl-CoA dehydrogenase (tetradecanoyl-CoA) (ACOAD6), EC 1.3.99.3
   NAD+ + Tetradecanoyl-CoA (n-C14:0CoA) ⇌ H+ + NADH + Trans-Tetradec-2-enoyl-CoA  (cytosol)
   Genes: bin1_fa_60